Cyanoamino acid metabolism - Rickettsia prowazekii Breinl
KEGG pathway rpl00460
Organism: Rickettsia prowazekii Breinl (Prokaryotes > Bacteria > Alphaproteobacteria > Rickettsia)
The steps and any description are KEGG's general ones. This genome's genes are matched to them by orthology.
Class: Metabolism > Metabolism of other amino acids

## Reactions
* Dhurrin => (S)-4-Hydroxymandelonitrile. Dhurrin + H2O <=> (S)-4-Hydroxymandelonitrile + beta-D-Glucose (R10035, EC 3.2.1.21). Catalysed by beta-glucosidase: H375_8260.
* Glycine <=> L-Serine. 5,10-Methylenetetrahydrofolate + Glycine + H2O <=> Tetrahydrofolate + L-Serine (R00945, EC 2.1.2.1). Catalysed by glycine hydroxymethyltransferase: H375_7820.
* Prunasin => Mandelonitrile. Prunasin + H2O <=> Mandelonitrile + D-Glucose (R02558, EC 3.2.1.21). Catalysed by beta-glucosidase: H375_8260.
* Amygdalin => Prunasin. Prunasin + D-Glucose <=> Amygdalin + H2O (R02985, EC 3.2.1.21). Catalysed by beta-glucosidase: H375_8260.
* Lotaustralin => (2R)-2-Hydroxy-2-methylbutanenitrile. Lotaustralin + H2O <=> (2R)-2-Hydroxy-2-methylbutanenitrile + beta-D-Glucose (R10039, EC 3.2.1.21). Catalysed by beta-glucosidase: H375_8260.
* Linamarin => Acetone cyanohydrin. Linamarin + H2O <=> Acetone cyanohydrin + beta-D-Glucose (R10040, EC 3.2.1.21). Catalysed by beta-glucosidase: H375_8260.
